Biosynthesis of amino acids - Listeria monocytogenes 07PF0776 (serotype 4b)
KEGG pathway lmp01230
Organism: Listeria monocytogenes 07PF0776 (serotype 4b) (Prokaryotes > Bacteria > Bacilli > Listeria)
Derived from the reference map by orthology, which does not show that the pathway is active here.
Class: Pathway map

Valine/isoleucine biosynthesis, pyruvate => valine / 2-oxobutanoate => isoleucine (module M00019, complete in this genome)
Step 1: Pyruvate => (S)-2-Acetolactate. (S)-2-Acetolactate + CO2 <=> 2 Pyruvate (R00226, EC 2.2.1.6). Catalysed by acetolactate synthase I/II/III large subunit: MUO_10140, MUO_10255; acetolactate synthase I/III small subunit: ilvH (MUO_10145).
Step 2: (S)-2-Acetolactate <=> 3-Hydroxy-3-methyl-2-oxobutanoic acid (R05071, EC 1.1.1.86). Catalysed by ketol-acid reductoisomerase: MUO_10150.
Step 3: 3-Hydroxy-3-methyl-2-oxobutanoic acid => (R)-2,3-Dihydroxy-3-methylbutanoate. (R)-2,3-Dihydroxy-3-methylbutanoate + NADP+ <=> 3-Hydroxy-3-methyl-2-oxobutanoic acid + NADPH + H+ (R04440, EC 1.1.1.86). Catalysed by ketol-acid reductoisomerase: MUO_10150.
  Alternative to steps 2-3: (S)-2-Acetolactate => (R)-2,3-Dihydroxy-3-methylbutanoate. (R)-2,3-Dihydroxy-3-methylbutanoate + NADP+ <=> (S)-2-Acetolactate + NADPH + H+ (R04439, EC 1.1.1.86). Catalysed by ketol-acid reductoisomerase: MUO_10150.
Step 4: (R)-2,3-Dihydroxy-3-methylbutanoate => 3-Methyl-2-oxobutanoic acid. (R)-2,3-Dihydroxy-3-methylbutanoate <=> 3-Methyl-2-oxobutanoic acid + H2O (R04441, EC 4.2.1.9). Catalysed by dihydroxy-acid dehydratase: MUO_10135.
Step 5: 3-Methyl-2-oxobutanoic acid <=> L-Valine. L-Valine + 2-Oxoglutarate <=> 3-Methyl-2-oxobutanoic acid + L-Glutamate (R01214, EC 2.6.1.42). Catalysed by branched-chain amino acid aminotransferase: MUO_05165.
Step 6: New starting compound: 2-Oxobutanoate => (S)-2-Aceto-2-hydroxybutanoate. Pyruvate + 2-Oxobutanoate <=> (S)-2-Aceto-2-hydroxybutanoate + CO2 (R08648, EC 2.2.1.6). Catalysed by acetolactate synthase I/II/III large subunit: MUO_10140, MUO_10255; acetolactate synthase I/III small subunit: ilvH.
Step 7: (S)-2-Aceto-2-hydroxybutanoate <=> (R)-3-Hydroxy-3-methyl-2-oxopentanoate (R05069, EC 1.1.1.86). Catalysed by ketol-acid reductoisomerase: MUO_10150.
Step 8: (R)-3-Hydroxy-3-methyl-2-oxopentanoate => (R)-2,3-Dihydroxy-3-methylpentanoate. (R)-2,3-Dihydroxy-3-methylpentanoate + NADP+ <=> (R)-3-Hydroxy-3-methyl-2-oxopentanoate + NADPH + H+ (R05068, EC 1.1.1.86). Catalysed by ketol-acid reductoisomerase: MUO_10150.
Step 9: (R)-2,3-Dihydroxy-3-methylpentanoate => (S)-3-Methyl-2-oxopentanoic acid. (R)-2,3-Dihydroxy-3-methylpentanoate <=> (S)-3-Methyl-2-oxopentanoic acid + H2O (R05070, EC 4.2.1.9). Catalysed by dihydroxy-acid dehydratase: MUO_10135.
Step 10: (S)-3-Methyl-2-oxopentanoic acid <=> L-Isoleucine. L-Isoleucine + 2-Oxoglutarate <=> (S)-3-Methyl-2-oxopentanoic acid + L-Glutamate (R02199, EC 2.6.1.42). Catalysed by branched-chain amino acid aminotransferase: MUO_05165.

Lysine biosynthesis, acetyl-DAP pathway, aspartate => lysine (module M00525, complete in this genome)
Step 1: L-Aspartate => 4-Phospho-L-aspartate. ATP + L-Aspartate <=> ADP + 4-Phospho-L-aspartate (R00480, EC 2.7.2.4). Catalysed by aspartate kinase: MUO_06370, MUO_07405, MUO_11855.
Step 2: 4-Phospho-L-aspartate => L-Aspartate 4-semialdehyde. L-Aspartate 4-semialdehyde + Orthophosphate + NADP+ <=> 4-Phospho-L-aspartate + NADPH + H+ (R02291, EC 1.2.1.11). Catalysed by aspartate-semialdehyde dehydrogenase: MUO_07410.
Step 3: L-Aspartate 4-semialdehyde => (2S,4S)-4-Hydroxy-2,3,4,5-tetrahydrodipicolinate. L-Aspartate 4-semialdehyde + Pyruvate <=> (2S,4S)-4-Hydroxy-2,3,4,5-tetrahydrodipicolinate + H2O (R10147, EC 4.3.3.7). Catalysed by 4-hydroxy-tetrahydrodipicolinate synthase: MUO_07400.
Step 4: (2S,4S)-4-Hydroxy-2,3,4,5-tetrahydrodipicolinate => 2,3,4,5-Tetrahydrodipicolinate. 2,3,4,5-Tetrahydrodipicolinate + NAD+ + H2O <=> (2S,4S)-4-Hydroxy-2,3,4,5-tetrahydrodipicolinate + NADH + H+ (R04198, EC 1.17.1.8). Catalysed by 4-hydroxy-tetrahydrodipicolinate reductase: MUO_09785. Alternatively: 2,3,4,5-Tetrahydrodipicolinate + NADP+ + H2O <=> (2S,4S)-4-Hydroxy-2,3,4,5-tetrahydrodipicolinate + NADPH + H+ (R04199, EC 1.17.1.8). Catalysed by 4-hydroxy-tetrahydrodipicolinate reductase: MUO_09785.
Step 5: 2,3,4,5-Tetrahydrodipicolinate => N-Acetyl-L-2-amino-6-oxopimelate. 2,3,4,5-Tetrahydrodipicolinate + Acetyl-CoA + H2O <=> N-Acetyl-L-2-amino-6-oxopimelate + CoA (R04364, EC 2.3.1.89). Catalysed by tetrahydrodipicolinate N-acetyltransferase: MUO_05330.
Step 6: N-Acetyl-L-2-amino-6-oxopimelate => N6-Acetyl-LL-2,6-diaminoheptanedioate. N6-Acetyl-LL-2,6-diaminoheptanedioate + 2-Oxoglutarate <=> N-Acetyl-L-2-amino-6-oxopimelate + L-Glutamate (R04467, EC 2.6.1.-). Catalysed by aminotransferase: MUO_05305.
Step 7: N6-Acetyl-LL-2,6-diaminoheptanedioate => LL-2,6-Diaminoheptanedioate. N6-Acetyl-LL-2,6-diaminoheptanedioate + H2O <=> Acetate + LL-2,6-Diaminoheptanedioate (R02733, EC 3.5.1.47). Catalysed by N-acetyldiaminopimelate deacetylase: MUO_05335.
Step 8: LL-2,6-Diaminoheptanedioate <=> meso-2,6-Diaminoheptanedioate (R02735, EC 5.1.1.7). Catalysed by diaminopimelate epimerase: dapF (MUO_10320).
Step 9: meso-2,6-Diaminoheptanedioate => L-Lysine. meso-2,6-Diaminoheptanedioate <=> L-Lysine + CO2 (R00451, EC 4.1.1.20). Catalysed by diaminopimelate decarboxylase: MUO_10015.

Methionine biosynthesis, aspartate => homoserine => methionine (module M00017, complete in this genome)
Step 1: L-Aspartate => 4-Phospho-L-aspartate. Reaction R00480 (MUO_06370, MUO_07405, MUO_11855), as in step 1 of module M00525.
Step 2: 4-Phospho-L-aspartate => L-Aspartate 4-semialdehyde. Reaction R02291 (MUO_07410), as in step 2 of module M00525.
Step 3: L-Aspartate 4-semialdehyde => L-Homoserine. L-Homoserine + NAD+ <=> L-Aspartate 4-semialdehyde + NADH + H+ (R01773, EC 1.1.1.3). Catalysed by homoserine dehydrogenase: MUO_12720. Alternatively: L-Homoserine + NADP+ <=> L-Aspartate 4-semialdehyde + NADPH + H+ (R01775, EC 1.1.1.3). Catalysed by homoserine dehydrogenase: MUO_12720.
Step 4: L-Homoserine => O-Succinyl-L-homoserine. Succinyl-CoA + L-Homoserine <=> CoA + O-Succinyl-L-homoserine (R01777, EC 2.3.1.46). Catalysed by homoserine O-acetyltransferase/O-succinyltransferase: metX (MUO_03220).
Step 5: O-Succinyl-L-homoserine => L-Cystathionine. O-Succinyl-L-homoserine + L-Cysteine <=> L-Cystathionine + Succinate (R03260, EC 2.5.1.48). Catalysed by cystathionine gamma-synthase: MUO_08640.
Step 6: From the product of step 3: L-Homoserine => O-Phospho-L-homoserine. ATP + L-Homoserine <=> ADP + O-Phospho-L-homoserine (R01771, EC 2.7.1.39). Catalysed by homoserine kinase: MUO_12710.
Step 7: O-Phospho-L-homoserine => L-Cystathionine. Reaction R13363. No gene is listed for this step.
Step 8: L-Cystathionine => L-Homocysteine. L-Cystathionine + H2O <=> L-Homocysteine + Ammonia + Pyruvate (R01286, EC 4.4.1.13). Catalysed by cysteine-S-conjugate beta-lyase: MUO_08635; cysteine-S-conjugate beta-lyase: MUO_11835.
Step 9: L-Homocysteine => L-Methionine. 5-Methyltetrahydrofolate + L-Homocysteine <=> Tetrahydrofolate + L-Methionine (R00946, EC 2.1.1.13). Catalysed by methionine synthase / methylenetetrahydrofolate reductase (NADH): MUO_08630. Alternatively: 5-Methyltetrahydropteroyltri-L-glutamate + L-Homocysteine <=> Tetrahydropteroyltri-L-glutamate + L-Methionine (R04405, EC 2.1.1.14). Catalysed by 5-methyltetrahydropteroyltriglutamate--homocysteine methyltransferase: MUO_08645.

Histidine biosynthesis, PRPP => histidine (module M00026, complete in this genome)
Step 1: 5-Phospho-alpha-D-ribose 1-diphosphate => 1-(5-Phospho-D-ribosyl)-ATP. 1-(5-Phospho-D-ribosyl)-ATP + Diphosphate <=> ATP + 5-Phospho-alpha-D-ribose 1-diphosphate (R01071, EC 2.4.2.17). Catalysed by ATP phosphoribosyltransferase: hisG (MUO_03090); ATP phosphoribosyltransferase regulatory subunit: hisZ (MUO_03095).
Step 2: 1-(5-Phospho-D-ribosyl)-ATP => Phosphoribosyl-AMP. 1-(5-Phospho-D-ribosyl)-ATP + H2O <=> Phosphoribosyl-AMP + Diphosphate (R04035, EC 3.6.1.31). Catalysed by phosphoribosyl-ATP pyrophosphohydrolase: hisE (MUO_03055).
Step 3: Phosphoribosyl-AMP => 5-(5-Phospho-D-ribosylaminoformimino)-1-(5-phosphoribosyl)-imidazole-4-carboxamide. Phosphoribosyl-AMP + H2O <=> 5-(5-Phospho-D-ribosylaminoformimino)-1-(5-phosphoribosyl)-imidazole-4-carboxamide (R04037, EC 3.5.4.19). Catalysed by phosphoribosyl-AMP cyclohydrolase: hisI (MUO_03060).
Step 4: 5-(5-Phospho-D-ribosylaminoformimino)-1-(5-phosphoribosyl)-imidazole-4-carboxamide <=> N-(5'-Phospho-D-1'-ribulosylformimino)-5-amino-1-(5''-phospho-D-ribosyl)-4-imidazolecarboxamide (R04640, EC 5.3.1.16). Catalysed by phosphoribosylformimino-5-aminoimidazole carboxamide ribotide isomerase: MUO_03070.
Step 5: N-(5'-Phospho-D-1'-ribulosylformimino)-5-amino-1-(5''-phospho-D-ribosyl)-4-imidazolecarboxamide => D-erythro-1-(Imidazol-4-yl)glycerol 3-phosphate. N-(5'-Phospho-D-1'-ribulosylformimino)-5-amino-1-(5''-phospho-D-ribosyl)-4-imidazolecarboxamide + L-Glutamine <=> D-erythro-1-(Imidazol-4-yl)glycerol 3-phosphate + 1-(5'-Phosphoribosyl)-5-amino-4-imidazolecarboxamide + L-Glutamate (R04558, EC 4.3.2.10). Catalysed by imidazole glycerol-phosphate synthase subunit HisF: MUO_03065; imidazole glycerol-phosphate synthase subunit HisH: hisH (MUO_03075).
Step 6: D-erythro-1-(Imidazol-4-yl)glycerol 3-phosphate => 3-(Imidazol-4-yl)-2-oxopropyl phosphate. D-erythro-1-(Imidazol-4-yl)glycerol 3-phosphate <=> 3-(Imidazol-4-yl)-2-oxopropyl phosphate + H2O (R03457, EC 4.2.1.19). Catalysed by imidazoleglycerol-phosphate dehydratase: hisB (MUO_03080).
Step 7: 3-(Imidazol-4-yl)-2-oxopropyl phosphate => L-Histidinol phosphate. L-Histidinol phosphate + 2-Oxoglutarate <=> 3-(Imidazol-4-yl)-2-oxopropyl phosphate + L-Glutamate (R03243, EC 2.6.1.9). Catalysed by histidinol-phosphate aminotransferase: MUO_09875.
Step 8: L-Histidinol phosphate => L-Histidinol. L-Histidinol phosphate + H2O <=> L-Histidinol + Orthophosphate (R03013, EC 3.1.3.15). Catalysed by histidinol-phosphatase (PHP family): MUO_03100.
Step 9: L-Histidinol => L-Histidinal. L-Histidinol + NAD+ <=> L-Histidinal + NADH + H+ (R03012, EC 1.1.1.23). Catalysed by histidinol dehydrogenase: hisD (MUO_03085).
Step 10: L-Histidinal => L-Histidine. L-Histidinal + H2O + NAD+ <=> L-Histidine + NADH + H+ (R01163, EC 1.1.1.23). Catalysed by histidinol dehydrogenase: hisD.

Shikimate pathway, phosphoenolpyruvate + erythrose-4P => chorismate (module M00022, complete in this genome)
Step 1: Phosphoenolpyruvate + D-Erythrose 4-phosphate => 2-Dehydro-3-deoxy-D-arabino-heptonate 7-phosphate. Phosphoenolpyruvate + D-Erythrose 4-phosphate + H2O <=> 2-Dehydro-3-deoxy-D-arabino-heptonate 7-phosphate + Orthophosphate (R01826, EC 2.5.1.54). Catalysed by 3-deoxy-7-phosphoheptulonate synthase / chorismate mutase: MUO_08225.
Step 2: 2-Dehydro-3-deoxy-D-arabino-heptonate 7-phosphate => 3-Dehydroquinate. 2-Dehydro-3-deoxy-D-arabino-heptonate 7-phosphate <=> 3-Dehydroquinate + Orthophosphate (R03083, EC 4.2.3.4). Catalysed by 3-dehydroquinate synthase: aroB (MUO_09885).
Step 3: 3-Dehydroquinate => 3-Dehydroshikimate. 3-Dehydroquinate <=> 3-Dehydroshikimate + H2O (R03084, EC 4.2.1.10). Catalysed by 3-dehydroquinate dehydratase I: aroD (MUO_02715).
Step 4: 3-Dehydroshikimate => Shikimate. Shikimate + NADP+ <=> 3-Dehydroshikimate + NADPH + H+ (R02413, EC 1.1.1.25). Catalysed by shikimate dehydrogenase: MUO_07675.
Step 5: Shikimate => Shikimate 3-phosphate. ATP + Shikimate <=> ADP + Shikimate 3-phosphate (R02412, EC 2.7.1.71). Catalysed by shikimate kinase: MUO_08985.
Step 6: Shikimate 3-phosphate => 5-O-(1-Carboxyvinyl)-3-phosphoshikimate. Phosphoenolpyruvate + Shikimate 3-phosphate <=> Orthophosphate + 5-O-(1-Carboxyvinyl)-3-phosphoshikimate (R03460, EC 2.5.1.19). Catalysed by 3-phosphoshikimate 1-carboxyvinyltransferase: MUO_09865.
Step 7: 5-O-(1-Carboxyvinyl)-3-phosphoshikimate => Chorismate. 5-O-(1-Carboxyvinyl)-3-phosphoshikimate <=> Chorismate + Orthophosphate (R01714, EC 4.2.3.5). Catalysed by chorismate synthase: MUO_09890.

Tryptophan biosynthesis, chorismate => tryptophan (module M00023, complete in this genome)
Step 1: Chorismate => Anthranilate. Chorismate + Ammonia <=> Anthranilate + Pyruvate + H2O (R00985, EC 4.1.3.27). Catalysed by anthranilate synthase component I: MUO_08390; anthranilate synthase component II: MUO_08385. Alternatively: Chorismate + L-Glutamine <=> Anthranilate + Pyruvate + L-Glutamate (R00986, EC 4.1.3.27). Catalysed by anthranilate synthase component I: MUO_08390; anthranilate synthase component II: MUO_08385.
Step 2: Anthranilate => N-(5-Phospho-D-ribosyl)anthranilate. N-(5-Phospho-D-ribosyl)anthranilate + Diphosphate <=> Anthranilate + 5-Phospho-alpha-D-ribose 1-diphosphate (R01073, EC 2.4.2.18). Catalysed by anthranilate phosphoribosyltransferase: trpD (MUO_08380).
Step 3: N-(5-Phospho-D-ribosyl)anthranilate <=> 1-(2-Carboxyphenylamino)-1-deoxy-D-ribulose 5-phosphate (R03509, EC 5.3.1.24). Catalysed by phosphoribosylanthranilate isomerase: MUO_08370.
Step 4: 1-(2-Carboxyphenylamino)-1-deoxy-D-ribulose 5-phosphate => Indoleglycerol phosphate. 1-(2-Carboxyphenylamino)-1-deoxy-D-ribulose 5-phosphate <=> Indoleglycerol phosphate + CO2 + H2O (R03508, EC 4.1.1.48). Catalysed by indole-3-glycerol phosphate synthase: trpC (MUO_08375).
Step 5: Indoleglycerol phosphate => L-Tryptophan. L-Serine + Indoleglycerol phosphate <=> L-Tryptophan + D-Glyceraldehyde 3-phosphate + H2O (R02722, EC 4.2.1.20). Catalysed by tryptophan synthase alpha chain: trpA (MUO_08360); tryptophan synthase beta chain: MUO_08365.

Glycolysis, core module involving three-carbon compounds (module M00002, complete in this genome)
Step 1: Glycerone phosphate <=> D-Glyceraldehyde 3-phosphate. D-Glyceraldehyde 3-phosphate <=> Glycerone phosphate (R01015, EC 5.3.1.1). Catalysed by triosephosphate isomerase (TIM): MUO_01915, tpiA (MUO_12265).
Step 2: D-Glyceraldehyde 3-phosphate <=> 3-Phospho-D-glyceroyl phosphate. D-Glyceraldehyde 3-phosphate + Orthophosphate + NAD+ <=> 3-Phospho-D-glyceroyl phosphate + NADH + H+ (R01061, EC 1.2.1.12). Catalysed by glyceraldehyde 3-phosphate dehydrogenase (phosphorylating): MUO_12275.
Step 3: 3-Phospho-D-glyceroyl phosphate <=> 3-Phospho-D-glycerate. ATP + 3-Phospho-D-glycerate <=> ADP + 3-Phospho-D-glyceroyl phosphate (R01512, EC 2.7.2.3). Catalysed by phosphoglycerate kinase: pgk (MUO_12270).
Step 4: 3-Phospho-D-glycerate <=> 2-Phospho-D-glycerate. 2-Phospho-D-glycerate <=> 3-Phospho-D-glycerate (R01518, EC 5.4.2.11, 5.4.2.12). Catalysed by 2,3-bisphosphoglycerate-dependent phosphoglycerate mutase: MUO_11320; 2,3-bisphosphoglycerate-independent phosphoglycerate mutase: MUO_12260.
Step 5: 2-Phospho-D-glycerate <=> Phosphoenolpyruvate. 2-Phospho-D-glycerate <=> Phosphoenolpyruvate + H2O (R00658, EC 4.2.1.11). Catalysed by enolase 1/2/3: eno (MUO_12255).
Step 6: Phosphoenolpyruvate => Pyruvate. ATP + Pyruvate <=> ADP + Phosphoenolpyruvate (R00200, EC 2.7.1.40). Catalysed by pyruvate kinase: MUO_08080.

Ornithine biosynthesis, glutamate => ornithine (module M00028, complete in this genome)
Step 1: L-Glutamate => N-Acetyl-L-glutamate. Acetyl-CoA + L-Glutamate <=> CoA + N-Acetyl-L-glutamate (R00259, EC 2.3.1.1). Catalysed by glutamate N-acetyltransferase / amino-acid N-acetyltransferase: argJ (MUO_08180).
Step 2: N-Acetyl-L-glutamate => N-Acetyl-L-glutamate 5-phosphate. ATP + N-Acetyl-L-glutamate <=> ADP + N-Acetyl-L-glutamate 5-phosphate (R02649, EC 2.7.2.8). Catalysed by acetylglutamate kinase: MUO_08175.
Step 3: N-Acetyl-L-glutamate 5-phosphate => N-Acetyl-L-glutamate 5-semialdehyde. N-Acetyl-L-glutamate 5-semialdehyde + Orthophosphate + NADP+ <=> N-Acetyl-L-glutamate 5-phosphate + NADPH + H+ (R03443, EC 1.2.1.38). Catalysed by N-acetyl-gamma-glutamyl-phosphate reductase: argC (MUO_08185).
Step 4: N-Acetyl-L-glutamate 5-semialdehyde => N-Acetylornithine. N-Acetylornithine + 2-Oxoglutarate <=> N-Acetyl-L-glutamate 5-semialdehyde + L-Glutamate (R02283, EC 2.6.1.11). Catalysed by acetylornithine/N-succinyldiaminopimelate aminotransferase: argD (MUO_08170).
Step 5: N-Acetylornithine => L-Ornithine. N-Acetylornithine + L-Glutamate <=> L-Ornithine + N-Acetyl-L-glutamate (R02282, EC 2.3.1.35). Catalysed by glutamate N-acetyltransferase / amino-acid N-acetyltransferase: argJ.

Pentose phosphate pathway, non-oxidative phase, fructose-6P => ribose-5P (module M00007, complete in this genome)
Step 1: D-Fructose 6-phosphate + D-Glyceraldehyde 3-phosphate <=> D-Erythrose 4-phosphate + D-Xylulose 5-phosphate (R01067, EC 2.2.1.1). Catalysed by transketolase: MUO_01895, MUO_05435, MUO_05440, MUO_06750, MUO_13315.
Step 2: D-Erythrose 4-phosphate + D-Fructose 6-phosphate <=> Sedoheptulose 7-phosphate + D-Glyceraldehyde 3-phosphate. Sedoheptulose 7-phosphate + D-Glyceraldehyde 3-phosphate <=> D-Erythrose 4-phosphate + D-Fructose 6-phosphate (R08575, EC 2.2.1.2). Catalysed by transaldolase: MUO_01900, MUO_13775.
Step 3: Sedoheptulose 7-phosphate + D-Glyceraldehyde 3-phosphate <=> D-Ribose 5-phosphate + D-Xylulose 5-phosphate (R01641, EC 2.2.1.1). Catalysed by transketolase: MUO_01895, MUO_05435, MUO_05440, MUO_06750, MUO_13315.
Step 4: D-Xylulose 5-phosphate <=> D-Ribulose 5-phosphate. D-Ribulose 5-phosphate <=> D-Xylulose 5-phosphate (R01529, EC 5.1.3.1). Catalysed by ribulose-phosphate 3-epimerase: MUO_02750, MUO_02780, MUO_09335, MUO_13310, MUO_13320.
Step 5: D-Ribulose 5-phosphate <=> D-Ribose 5-phosphate. D-Ribose 5-phosphate <=> D-Ribulose 5-phosphate (R01056, EC 5.3.1.6). Catalysed by ribose 5-phosphate isomerase A: MUO_05150; ribose 5-phosphate isomerase B: MUO_01910, MUO_02745, MUO_13325, MUO_13385.

Citrate cycle, first carbon oxidation, oxaloacetate => 2-oxoglutarate (module M00010, complete in this genome)
Step 1: Oxaloacetate + Acetyl-CoA => Citrate. Citrate + CoA <=> Acetyl-CoA + H2O + Oxaloacetate (R00351, EC 2.3.3.5). Catalysed by 2-methylcitrate synthase: MUO_08065.
Step 2: Citrate => Isocitrate. Citrate <=> cis-Aconitate + H2O (R01325, EC 4.2.1.3). Catalysed by aconitate hydratase A / 2-methylisocitrate dehydratase: MUO_08430. Then: Isocitrate <=> cis-Aconitate + H2O (R01900, EC 4.2.1.3). Catalysed by aconitate hydratase A / 2-methylisocitrate dehydratase: MUO_08430. Alternatively: Citrate <=> Isocitrate (R01324, EC 4.2.1.3). Catalysed by aconitate hydratase A / 2-methylisocitrate dehydratase: MUO_08430.
Step 3: Isocitrate => 2-Oxoglutarate. Isocitrate + NADP+ <=> Oxalosuccinate + NADPH + H+ (R01899, EC 1.1.1.42). Catalysed by isocitrate dehydrogenase: MUO_08060. Then: Oxalosuccinate <=> 2-Oxoglutarate + CO2 (R00268, EC 1.1.1.42). Catalysed by isocitrate dehydrogenase: MUO_08060. Alternatively: Isocitrate + NADP+ <=> 2-Oxoglutarate + CO2 + NADPH + H+ (R00267, EC 1.1.1.42). Catalysed by isocitrate dehydrogenase: MUO_08060.

Arginine biosynthesis, ornithine => arginine (module M00844, complete in this genome)
Step 1: Carbamoyl phosphate + L-Ornithine => L-Citrulline. Carbamoyl phosphate + L-Ornithine <=> Orthophosphate + L-Citrulline (R01398, EC 2.1.3.3). Catalysed by ornithine carbamoyltransferase: MUO_08165.
Step 2: L-Citrulline + L-Aspartate => N-(L-Arginino)succinate. ATP + L-Citrulline + L-Aspartate <=> AMP + Diphosphate + N-(L-Arginino)succinate (R01954, EC 6.3.4.5). Catalysed by argininosuccinate synthase: MUO_10720.
Step 3: N-(L-Arginino)succinate => L-Arginine + Fumarate. N-(L-Arginino)succinate <=> Fumarate + L-Arginine (R01086, EC 4.3.2.1). Catalysed by argininosuccinate lyase: MUO_10725.

Cysteine biosynthesis, serine => cysteine (module M00021, complete in this genome)
Step 1: L-Serine => O-Acetyl-L-serine. L-Serine + Acetyl-CoA <=> O-Acetyl-L-serine + CoA (R00586, EC 2.3.1.30). Catalysed by serine O-acetyltransferase: MUO_01340.
Step 2: O-Acetyl-L-serine + Hydrogen sulfide => L-Cysteine. O-Acetyl-L-serine + Hydrogen sulfide <=> L-Cysteine + Acetate (R00897, EC 2.5.1.47). Catalysed by cysteine synthase: MUO_01260.

Lysine biosynthesis, succinyl-DAP pathway, aspartate => lysine (module M00016, partly present)
Step 1: L-Aspartate => 4-Phospho-L-aspartate. Reaction R00480 (MUO_06370, MUO_07405, MUO_11855), as in step 1 of module M00525.
Step 2: 4-Phospho-L-aspartate => L-Aspartate 4-semialdehyde. Reaction R02291 (MUO_07410), as in step 2 of module M00525.
Step 3: L-Aspartate 4-semialdehyde => (2S,4S)-4-Hydroxy-2,3,4,5-tetrahydrodipicolinate. Reaction R10147 (MUO_07400), as in step 3 of module M00525.
Step 4: (2S,4S)-4-Hydroxy-2,3,4,5-tetrahydrodipicolinate => 2,3,4,5-Tetrahydrodipicolinate. Reaction R04198 (MUO_09785), as in step 4 of module M00525. Alternatively: Reaction R04199 (MUO_09785), as in step 4 of module M00525.
Step 5: 2,3,4,5-Tetrahydrodipicolinate => N-Succinyl-2-L-amino-6-oxoheptanedioate. Reaction R04365. No gene is listed for this step.
Step 6: N-Succinyl-2-L-amino-6-oxoheptanedioate => N-Succinyl-LL-2,6-diaminoheptanedioate. N-Succinyl-LL-2,6-diaminoheptanedioate + 2-Oxoglutarate <=> N-Succinyl-2-L-amino-6-oxoheptanedioate + L-Glutamate (R04475, EC 2.6.1.17). Catalysed by acetylornithine/N-succinyldiaminopimelate aminotransferase: argD.
Step 7: N-Succinyl-LL-2,6-diaminoheptanedioate => LL-2,6-Diaminoheptanedioate. N-Succinyl-LL-2,6-diaminoheptanedioate + H2O <=> Succinate + LL-2,6-Diaminoheptanedioate (R02734, EC 3.5.1.18). Catalysed by succinyl-diaminopimelate desuccinylase: MUO_01510, MUO_08325.
Step 8: LL-2,6-Diaminoheptanedioate => meso-2,6-Diaminoheptanedioate. Reaction R02735 (dapF), as in step 8 of module M00525.
Step 9: meso-2,6-Diaminoheptanedioate => L-Lysine. Reaction R00451 (MUO_10015), as in step 9 of module M00525.

Phenylalanine biosynthesis, chorismate => phenylpyruvate => phenylalanine (module M00024, partly present)
Step 1: Chorismate <=> Prephenate (R01715, EC 5.4.99.5). Catalysed by chorismate mutase: MUO_09880; 3-deoxy-7-phosphoheptulonate synthase / chorismate mutase: MUO_08225.
Step 2: Prephenate => Phenylpyruvate. Prephenate <=> Phenylpyruvate + H2O + CO2 (R01373, EC 4.2.1.51). Catalysed by prephenate dehydratase: MUO_07910.
Step 3: Phenylpyruvate => L-Phenylalanine. L-Phenylalanine + 2-Oxoglutarate <=> Phenylpyruvate + L-Glutamate (R00694, EC 2.6.1.1, 2.6.1.9). Catalysed by aspartate aminotransferase: MUO_09735; histidinol-phosphate aminotransferase: MUO_09875.

Tyrosine biosynthesis, chorismate => HPP => tyrosine (module M00025, partly present)
Step 1: Chorismate => Prephenate. Reaction R01715 (MUO_09880, MUO_08225), as in step 1 of module M00024.
Step 2: Prephenate => 3-(4-Hydroxyphenyl)pyruvate. Prephenate + NAD+ <=> 3-(4-Hydroxyphenyl)pyruvate + CO2 + NADH + H+ (R01728, EC 1.3.1.12). Catalysed by prephenate dehydrogenase: MUO_09870.
Step 3: 3-(4-Hydroxyphenyl)pyruvate => L-Tyrosine. L-Tyrosine + 2-Oxoglutarate <=> 3-(4-Hydroxyphenyl)pyruvate + L-Glutamate (R00734, EC 2.6.1.1, 2.6.1.9). Catalysed by aspartate aminotransferase: MUO_09735; histidinol-phosphate aminotransferase: MUO_09875.

Isoleucine biosynthesis, pyruvate => 2-oxobutanoate (module M00535, partly present)
Step 1: Pyruvate => (R)-2-Methylmalate. Reaction R07399. No gene is listed for this step.
Step 2: (R)-2-Methylmalate => 2-Methylmaleate. (R)-2-Methylmalate <=> 2-Methylmaleate + H2O (R03896, EC 4.2.1.35). Catalysed by 3-isopropylmalate/(R)-2-methylmalate dehydratase large subunit: MUO_10165; 3-isopropylmalate/(R)-2-methylmalate dehydratase small subunit: leuD (MUO_10170).
Step 3: 2-Methylmaleate => D-erythro-3-Methylmalate. 2-Methylmaleate + H2O <=> D-erythro-3-Methylmalate (R03898, EC 4.2.1.35). Catalysed by 3-isopropylmalate/(R)-2-methylmalate dehydratase large subunit: MUO_10165; 3-isopropylmalate/(R)-2-methylmalate dehydratase small subunit: leuD.
Step 4: D-erythro-3-Methylmalate => 2-Oxobutanoate. 2-Oxobutanoate + CO2 + NADH + H+ <=> D-erythro-3-Methylmalate + NAD+ (R00994, EC 1.1.1.85). Catalysed by 3-isopropylmalate dehydrogenase: MUO_10160.

Cysteine biosynthesis, methionine => cysteine (module M00609, partly present)
Step 1: L-Methionine => S-Adenosyl-L-methionine. Orthophosphate + Diphosphate + S-Adenosyl-L-methionine <=> ATP + L-Methionine + H2O (R00177, EC 2.5.1.6). Catalysed by S-adenosylmethionine synthetase: MUO_08560.
Step 2: S-Adenosyl-L-methionine => S-Adenosyl-L-homocysteine. Reaction R10404. No gene is listed for this step.
Step 3: S-Adenosyl-L-homocysteine => S-Ribosyl-L-homocysteine. S-Adenosyl-L-homocysteine + H2O <=> S-Ribosyl-L-homocysteine + Adenine (R00194, EC 3.2.2.9). Catalysed by adenosylhomocysteine nucleosidase: MUO_07695.
Step 4: S-Ribosyl-L-homocysteine => L-Homocysteine. S-Ribosyl-L-homocysteine <=> (S)-4,5-Dihydroxypentane-2,3-dione + L-Homocysteine (R01291, EC 4.4.1.21). Catalysed by S-ribosylhomocysteine lyase: MUO_06670.
Step 5: L-Homocysteine => L-Cystathionine. Reaction R10305. No gene is listed for this step.
Step 6: L-Cystathionine => L-Cysteine. Reaction R01001. No gene is listed for this step.

Serine biosynthesis, glycerate-3P => serine (module M00020, partly present)
Step 1: 3-Phospho-D-glycerate <=> 3-Phosphonooxypyruvate. 3-Phospho-D-glycerate + NAD+ <=> 3-Phosphonooxypyruvate + NADH + H+ (R01513, EC 1.1.1.95). Catalysed by D-3-phosphoglycerate dehydrogenase / 2-oxoglutarate reductase: MUO_14190.
Step 2: 3-Phosphonooxypyruvate <=> O-Phospho-L-serine. O-Phospho-L-serine + 2-Oxoglutarate <=> 3-Phosphonooxypyruvate + L-Glutamate (R04173, EC 2.6.1.52). Catalysed by phosphoserine aminotransferase: MUO_14195.
Step 3: O-Phospho-L-serine => L-Serine. Reaction R00582. No gene is listed for this step.

Formaldehyde assimilation, ribulose monophosphate pathway (module M00345, partly present)
Step 1: D-Ribulose 5-phosphate + Formaldehyde <=> D-arabino-Hex-3-ulose 6-phosphate. Reaction R05338. No gene is listed for this step.
Step 2: D-arabino-Hex-3-ulose 6-phosphate <=> D-Fructose 6-phosphate. Reaction R05339. No gene is listed for this step.
Step 3: D-Fructose 6-phosphate <=> D-Fructose 1,6-bisphosphate. ATP + D-Fructose 6-phosphate <=> ADP + D-Fructose 1,6-bisphosphate (R00756, EC 2.7.1.11). Catalysed by 6-phosphofructokinase 1: MUO_08085.
Step 4: D-Fructose 1,6-bisphosphate <=> D-Glyceraldehyde 3-phosphate. D-Fructose 1,6-bisphosphate <=> Glycerone phosphate + D-Glyceraldehyde 3-phosphate (R01068, EC 4.1.2.13). Catalysed by fructose-bisphosphate aldolase, class II: MUO_01985, MUO_10950, MUO_10955.

Proline biosynthesis, glutamate => proline (module M00015, partly present)
Step 1: L-Glutamate => L-Glutamyl 5-phosphate. ATP + L-Glutamate <=> ADP + L-Glutamyl 5-phosphate (R00239, EC 2.7.2.11). Catalysed by glutamate 5-kinase: MUO_06530.
Step 2: L-Glutamyl 5-phosphate => L-Glutamate 5-semialdehyde. Reaction R03313. No gene is listed for this step.
Step 3: L-Glutamate 5-semialdehyde => (S)-1-Pyrroline-5-carboxylate. L-Glutamate 5-semialdehyde <=> (S)-1-Pyrroline-5-carboxylate + H2O (R03314). Non-enzymatic.
Step 4: (S)-1-Pyrroline-5-carboxylate => L-Proline. L-Proline + NADP+ <=> (S)-1-Pyrroline-5-carboxylate + NADPH + H+ (R01251, EC 1.5.1.2). Catalysed by pyrroline-5-carboxylate reductase: MUO_02140, MUO_07160.

Further reactions
  L-Threonine => 2-Oxobutanoate. L-Threonine <=> 2-Oxobutanoate + Ammonia (R00996, EC 4.3.1.19). Catalysed by threonine dehydratase: MUO_10175.
  O-Phospho-L-homoserine => L-Threonine. O-Phospho-L-homoserine + H2O <=> L-Threonine + Orthophosphate (R01466, EC 4.2.3.1). Catalysed by threonine synthase: MUO_12715.
  L-Arogenate => L-Phenylalanine. L-Arogenate <=> L-Phenylalanine + H2O + CO2 (R00691, EC 4.2.1.51). Catalysed by prephenate dehydratase: MUO_07910.
  D-Ribose 5-phosphate => 5-Phospho-alpha-D-ribose 1-diphosphate. ATP + D-Ribose 5-phosphate <=> AMP + 5-Phospho-alpha-D-ribose 1-diphosphate (R01049, EC 2.7.6.1). Catalysed by ribose-phosphate pyrophosphokinase: MUO_01140, MUO_02800.
  Pyruvate => Oxaloacetate. ATP + Pyruvate + HCO3- <=> ADP + Orthophosphate + Oxaloacetate (R00344, EC 6.4.1.1). Catalysed by pyruvate carboxylase: MUO_05615.
  3-Methyl-2-oxobutanoic acid => alpha-Isopropylmalate. alpha-Isopropylmalate + CoA <=> Acetyl-CoA + 3-Methyl-2-oxobutanoic acid + H2O (R01213, EC 2.3.3.13). Catalysed by 2-isopropylmalate synthase: MUO_10155.
  alpha-Isopropylmalate => (2R,3S)-3-Isopropylmalate. (2R,3S)-3-Isopropylmalate <=> alpha-Isopropylmalate (R10170, EC 4.2.1.33). Catalysed by 3-isopropylmalate/(R)-2-methylmalate dehydratase large subunit: MUO_10165; 3-isopropylmalate/(R)-2-methylmalate dehydratase small subunit: leuD.
  (2R,3S)-3-Isopropylmalate => 4-Methyl-2-oxopentanoate. (2R,3S)-3-Isopropylmalate + NAD+ <=> 4-Methyl-2-oxopentanoate + CO2 + NADH + H+ (R10052, EC 1.1.1.85). Catalysed by 3-isopropylmalate dehydrogenase: MUO_10160.
  L-Aspartate <=> Oxaloacetate. L-Aspartate + 2-Oxoglutarate <=> Oxaloacetate + L-Glutamate (R00355, EC 2.6.1.1). Catalysed by aspartate aminotransferase: MUO_09735.
  L-Aspartate => L-Asparagine. ATP + L-Aspartate + L-Glutamine + H2O <=> AMP + Diphosphate + L-Asparagine + L-Glutamate (R00578, EC 6.3.5.4). Catalysed by asparagine synthase (glutamine-hydrolysing): MUO_08555.
  L-Glutamate => L-Glutamine. ATP + L-Glutamate + Ammonia <=> ADP + Orthophosphate + L-Glutamine (R00253, EC 6.3.1.2). Catalysed by glutamine synthetase: MUO_06720.
  L-Glutamine => L-Glutamate. 2 L-Glutamate + NADP+ <=> L-Glutamine + 2-Oxoglutarate + NADPH + H+ (R00114, EC 1.4.1.13). Catalysed by glutamate synthase (NADPH) large chain: MUO_08910; glutamate synthase (NADPH) small chain: gltD (MUO_08905).
  Glycine <=> L-Serine. 5,10-Methylenetetrahydrofolate + Glycine + H2O <=> Tetrahydrofolate + L-Serine (R00945, EC 2.1.2.1). Catalysed by glycine hydroxymethyltransferase: glyA (MUO_12680).
  L-Serine => Pyruvate. L-Serine <=> Pyruvate + Ammonia (R00220, EC 4.3.1.17, 4.3.1.19). Catalysed by L-serine dehydratase: MUO_09305, MUO_09310; threonine dehydratase: MUO_10175.
  (S)-1-Pyrroline-5-carboxylate => L-Proline. L-Proline + NAD+ <=> (S)-1-Pyrroline-5-carboxylate + NADH + H+ (R01248, EC 1.5.1.2). Catalysed by pyrroline-5-carboxylate reductase: MUO_02140, MUO_07160.
  O-Phospho-L-serine => L-Cysteine. O-Phospho-L-serine + Hydrogen sulfide <=> L-Cysteine + Orthophosphate (R07274, EC 2.5.1.47). Catalysed by cysteine synthase: MUO_01260.
  L-Histidinol => L-Histidine. L-Histidinol + 2 NAD+ + H2O <=> L-Histidine + 2 NADH + 2 H+ (R01158, EC 1.1.1.23). Catalysed by histidinol dehydrogenase: hisD.
  L-Leucine <=> 4-Methyl-2-oxopentanoate. L-Leucine + 2-Oxoglutarate <=> 4-Methyl-2-oxopentanoate + L-Glutamate (R01090, EC 2.6.1.42). Catalysed by branched-chain amino acid aminotransferase: MUO_05165.

Modules complete in this genome
  Valine/isoleucine biosynthesis, pyruvate => valine / 2-oxobutanoate => isoleucine (M00019)
  Cysteine biosynthesis, serine => cysteine (M00021)
  Shikimate pathway, phosphoenolpyruvate + erythrose-4P => chorismate (M00022)
  Tryptophan biosynthesis, chorismate => tryptophan (M00023)
  Histidine biosynthesis, PRPP => histidine (M00026)
  Ornithine biosynthesis, glutamate => ornithine (M00028)
  Citrate cycle, first carbon oxidation, oxaloacetate => 2-oxoglutarate (M00010)
  Glycolysis, core module involving three-carbon compounds (M00002)
  PRPP biosynthesis, ribose-5P => PRPP (M00005)
  Lysine biosynthesis, acetyl-DAP pathway, aspartate => lysine (M00525)
  Pentose phosphate pathway, non-oxidative phase, fructose-6P => ribose-5P (M00007)
  Methionine biosynthesis, aspartate => homoserine => methionine (M00017)
  Threonine biosynthesis, aspartate => homoserine => threonine (M00018)
  Isoleucine biosynthesis, threonine => 2-oxobutanoate => isoleucine (M00570)
  Leucine biosynthesis, 2-oxoisovalerate => 2-oxoisocaproate (M00432)
  Arginine biosynthesis, ornithine => arginine (M00844)
